glucose and glucose-1-phosphate degradation in an organism or community that the file does not name
Subsystem of bin_134 (David-Lee86/min-com-choc), a genome-scale metabolic model of an organism or community that the file does not name. It holds 5 reactions and 14 genes.

1. D-Glucose-1-phosphate phosphohydrolase
   H2O + α-D-glucopyranose 1-phosphate => phosphate + D-glucopyranose  (cytosol)

2. glucokinase
   D-glucopyranose + ATP => D-glucopyranose 6-phosphate + ADP + H+  (cytosol)
   Genes: (bin_134_contig46_796_951_+) or (bin_134_contig477_1172_1885_-) or (bin_134_contig46_1794_1970_+) or (bin_134_contig46_1335_1721_+) or (bin_134_contig477_2195_2812_-) or (bin_134_contig428_708_854_+)

3. alpha-D-Glucose 1-phosphate 1,6-phosphomutase
   α-D-glucopyranose 1-phosphate <=> D-glucopyranose 6-phosphate  (cytosol)
   Genes: (bin_134_contig372_8346_8552_+) or (bin_134_contig372_8844_9059_+) or (bin_134_contig372_7648_8226_+) or (bin_134_contig372_10174_10308_+) or (bin_134_contig100_1910_3685_+) or (bin_134_contig372_9770_10075_+)

4. D-glucose:ubiquinone oxidoreductase
   a ubiquinone [cytosol] + D-glucopyranose [extracellular] => a ubiquinol [cytosol] + D-glucono-1,5-lactone [extracellular]

5. gluconolactonase
   D-glucono-1,5-lactone + H2O => H+ + D-gluconate  (cytosol)
   Genes: (bin_134_contig602_1115_1405_-) or (bin_134_contig602_1386_1916_-)

Genes: bin_134_contig46_796_951_+, bin_134_contig477_1172_1885_-, bin_134_contig46_1794_1970_+, bin_134_contig46_1335_1721_+, bin_134_contig477_2195_2812_-, bin_134_contig428_708_854_+, bin_134_contig372_8346_8552_+, bin_134_contig372_8844_9059_+, bin_134_contig372_7648_8226_+, bin_134_contig372_10174_10308_+, bin_134_contig100_1910_3685_+, bin_134_contig372_9770_10075_+, bin_134_contig602_1115_1405_-, bin_134_contig602_1386_1916_-